iTpar (maureencarey/paradigm): Glycolysis / Gluconeogenesis
Organism: an organism or community that the file does not name
29 reactions and 8 genes.
The model file names no subsystems; reactions are grouped by the subsystem or pathway that their identifiers have in BiGG, VMH, KEGG or MetaCyc, so a group may be only a fragment of its pathway.

- Alpha-D-glucose + ATP => ADP + Alpha-D-glucose 6 phosphate + H+ in the cytoplasm. Glucokinase/hexokinase (glc-A) (EC 2.7.1.1, 2.7.1.2), no gene assigned.
- Alpha-D-glucose 6 phosphate => Beta D glucose 6 phosphate in the cytoplasm. Glucose-6-phosphate isomerase (EC 5.1.3.15, 5.3.1.9), no gene assigned.
- Beta D glucose 6 phosphate => Beta-D-Fructose 6-phosphate in the cytoplasm. Glucose-6-phosphate isomerase (g6p-B) (EC 5.3.1.9), no gene assigned.
- ATP + Beta-D-Fructose 6-phosphate => ADP + Beta-D-Fructose 1,6-bisphosphate + H+ in the cytoplasm. Phosphofructokinase (EC 2.7.1.11), no gene assigned.
- Beta-D-Fructose 1,6-bisphosphate => Dihydroxyacetone phosphate + Glyceraldehyde 3-phosphate in the cytoplasm. Fructose-bisphosphate aldolase (EC 4.1.2.13), no gene assigned.
- Dihydroxyacetone phosphate => Glyceraldehyde 3-phosphate in the cytoplasm. Triose-phosphate isomerase (EC 5.3.1.1), encoded by TP04_0672.
- Glyceraldehyde 3-phosphate + NAD+ + Phosphate => 3-Phospho-D-glyceroyl phosphate + H+ + NADH in the cytoplasm. Glyceraldehyde-3-phosphate dehydrogenase (EC 1.2.1.12, 1.2.1.59), no gene assigned.
- 3-Phospho-D-glyceroyl phosphate + H2O => 3-Phospho-D-glycerate + H+ + Phosphate in the cytoplasm. Acylphosphatase (EC 3.6.1.7), no gene assigned.
- 3-Phospho-D-glycerate + ATP => 3-Phospho-D-glyceroyl phosphate + ADP in the cytoplasm. Phosphoglycerate kinase (EC 2.7.2.3), no gene assigned.
- 3-Phospho-D-glyceroyl phosphate + H+ + NADPH => Glyceraldehyde 3-phosphate + NADP+ + Phosphate in the cytoplasm. Glyceraldehyde-3-phosphate dehydrogenase (NAD(P)+) (phosphorylating) (EC 1.2.1.59, 1.2.1.13), encoded by TP02_0858 or TP04_0383.
- 3-Phospho-D-glycerate => D-Glycerate 2-phosphate in the cytoplasm. Phosphoglycerate mutase, mitochondria (EC 5.4.2.1, 5.4.2.12, 5.4.2.11), encoded by TP04_0690.
- D-Glycerate 2-phosphate => H2O + Phosphoenolpyruvate in the cytoplasm. Enolase (EC 4.2.1.11), no gene assigned.
- ADP + H+ + Phosphoenolpyruvate => ATP + Pyruvate in the cytoplasm. Pyruvate kinase (EC 2.7.1.40), no gene assigned.
- CoA + NAD+ + Pyruvate => Acetyl-CoA + CO2 + NADH in the cytoplasm. Pyruvate dehydrogenase (EC 2.3.1.12, 1.8.1.4, 1.2.4.1, 1.2.1.51), no gene assigned.
- D-Glycerate 2-phosphate => 3-Phospho-D-glycerate in the cytoplasm. Phosphoglycerate mutase (EC 5.4.2.1, 5.4.2.12, 5.4.2.11), no gene assigned.
- 3-Phospho-D-glycerate => D-Glycerate 2-phosphate in the cytoplasm. Phosphoglycerate mutase, flagellar (EC 5.4.2.1, 5.4.2.12, 5.4.2.11), encoded by TP04_0690.
- Beta-D-Fructose 1,6-bisphosphate => Dihydroxyacetone phosphate + Glyceraldehyde 3-phosphate in the cytoplasm. Fructose-bisphosphate aldolase, flagellar (EC 4.1.2.13), no gene assigned.
- Beta-D-Fructose 1,6-bisphosphate => Dihydroxyacetone phosphate + Glyceraldehyde 3-phosphate in the cytoplasm. Fructose-bisphosphate aldolase, mitochondria (EC 4.1.2.13), no gene assigned.
- Beta D glucose 6 phosphate => D-Fructose 6-phosphate in the cytoplasm. Glucose 6 phosphate isomerase (EC 5.3.1.9), encoded by TP03_0346.
- ATP + D-Fructose 6-phosphate => ADP + D-Fructose 1,6-bisphosphate + H+ in the cytoplasm. Phosphofructokinase (EC 2.7.1.11), no gene assigned.
- D-Fructose 6-phosphate + Diphosphate => D-Fructose 1,6-bisphosphate + H+ + Phosphate in the cytoplasm. Phosphofructokinase (ppi-dependent (EC 2.7.1.90), no gene assigned.
- Alpha-D-glucose 6 phosphate => Beta-D-Fructose 6-phosphate in the cytoplasm. Glucose-6-phosphate isomerase (g6p-A) (EC 5.3.1.9), no gene assigned.
- ATP + D-Glucose => ADP + D-Glucose 6-phosphate + H+ in the cytoplasm. Hexokinase (D-glucose:ATP) (EC 2.7.1.1, 2.7.1.2), no gene assigned.
- D-Glucose 6-phosphate => D-Fructose 6-phosphate in the cytoplasm. Glucose-6-phosphate isomerase (EC 5.3.1.9), no gene assigned.
- L-Lactate + NAD+ => H+ + NADH + Pyruvate in the cytoplasm. L-lactate dehydrogenase (EC 1.1.1.27), no gene assigned.
- ATP + D-Glucose => ADP + Beta D glucose 6 phosphate + H+ in the cytoplasm. Glucokinase, no gene assigned.
- GTP + Oxaloacetate => CO2 + GDP + Phosphoenolpyruvate in the cytoplasm. Phosphoenolpyruvate carboxykinase (GTP) (EC 4.1.1.32), no gene assigned.
- Dihydrolipolprotein + NAD+ => H+ + Lipoylprotein + NADH in the cytoplasm. Glycine-cleavage complex (EC 1.8.1.4), no gene assigned.
- ATP + D-Glucose 1-phosphate + H+ => ADPglucose + Diphosphate in the cytoplasm. Glucose-1-phosphate adenylyltransferase (EC 2.7.7.27), encoded by TP01_0167 or TP01_0592 or TP01_0593.